Fructose and mannose metabolism - Sphingopyxis sp. QXT-31
KEGG pathway sphq00051
Organism: Sphingopyxis sp. QXT-31 (Prokaryotes > Bacteria > Alphaproteobacteria > Sphingopyxis)
The steps and any description are KEGG's general ones. This genome's genes are matched to them by orthology.
Class: Metabolism > Carbohydrate metabolism

[GDP-Man biosynthesis, Fru-6P => GDP-Man (module M01000, complete in this genome)]
1) D-Fructose 6-phosphate <=> D-Mannose 6-phosphate. D-Mannose 6-phosphate <=> D-Fructose 6-phosphate (R00772, EC 5.3.1.8). Catalysed by mannose-6-phosphate isomerase: BWQ93_02485, BWQ93_11725.
2) D-Mannose 6-phosphate <=> D-Mannose 1-phosphate (R01818, EC 5.4.2.8). Catalysed by phosphomannomutase: BWQ93_16375.
3) D-Mannose 1-phosphate => GDP-mannose. GTP + D-Mannose 1-phosphate <=> Diphosphate + GDP-mannose (R00885, EC 2.7.7.13). Catalysed by mannose-1-phosphate guanylyltransferase: BWQ93_02530, BWQ93_04385.

[GDP-L-Fuc biosynthesis, GDP-Man => GDP-L-Fuc (module M01016, complete in this genome)]
1) GDP-mannose => GDP-4-dehydro-6-deoxy-D-mannose. GDP-mannose <=> GDP-4-dehydro-6-deoxy-D-mannose + H2O (R00888, EC 4.2.1.47). Catalysed by GDPmannose 4,6-dehydratase: BWQ93_05500.
2) GDP-4-dehydro-6-deoxy-D-mannose => GDP-L-fucose. GDP-L-fucose + NADP+ <=> GDP-4-dehydro-6-deoxy-D-mannose + NADPH + H+ (R05692, EC 1.1.1.271). Catalysed by GDP-L-fucose synthase: BWQ93_05495.

[Further reactions]
* D-Fructose => D-Fructose 6-phosphate. ATP + D-Fructose <=> ADP + D-Fructose 6-phosphate (R00760, EC 2.7.1.4). Catalysed by fructokinase: BWQ93_09135.
* D-Fructose 1,6-bisphosphate => D-Fructose 6-phosphate. D-Fructose 1,6-bisphosphate + H2O <=> D-Fructose 6-phosphate + Orthophosphate (R00762, EC 3.1.3.11). Catalysed by fructose-1,6-bisphosphatase II / sedoheptulose-1,7-bisphosphatase: BWQ93_16760.
* D-Fructose 1,6-bisphosphate <=> D-Glyceraldehyde 3-phosphate. D-Fructose 1,6-bisphosphate <=> Glycerone phosphate + D-Glyceraldehyde 3-phosphate (R01068, EC 4.1.2.13). Catalysed by fructose-bisphosphate aldolase, class I: BWQ93_04970.
* D-Glyceraldehyde 3-phosphate <=> Glycerone phosphate (R01015, EC 5.3.1.1). Catalysed by triosephosphate isomerase (TIM): BWQ93_07690.
* D-Fructose 1-phosphate <=> Glycerone phosphate + D-Glyceraldehyde (R02568, EC 4.1.2.13). Catalysed by fructose-bisphosphate aldolase, class I: BWQ93_04970.
* D-Mannose => D-Mannose 6-phosphate. Protein N(pi)-phospho-L-histidine + D-Mannose <=> Protein histidine + D-Mannose 6-phosphate (R02630, EC 2.7.1.191). Catalysed by mannose PTS system EIIA component: BWQ93_13515.
* D-Sorbitol <=> D-Fructose. D-Sorbitol + NAD+ <=> D-Fructose + NADH + H+ (R00875, EC 1.1.1.-). Catalysed by galactitol 2-dehydrogenase / sorbitol dehydrogenase: BWQ93_09165.

[Other genes on the map]
* BWQ93_03945: ribose 5-phosphate isomerase

[Modules complete in this genome]
* GDP-L-Fuc biosynthesis, GDP-Man => GDP-L-Fuc (M01016)
* GDP-Man biosynthesis, Fru-6P => GDP-Man (M01000)
